ecModel_batch (SysBioChalmers/EnzymeConstrained_humanModels): Fatty acid synthesis
Organism: Homo sapiens
83 reactions and 12 genes.
The model file names no subsystems; reactions are grouped by the subsystem or pathway that their identifiers have in BiGG, VMH, KEGG or MetaCyc, so a group may be only a fragment of its pathway.

1. Palmitoyl Coenzyme A Desaturase (N-C16:0CoA -> N-C16:1CoA) (No1) (DESAT16_2No1)
   H+ [cytosol] + NADH [cytosol] + O2 [cytosol] + palmitoyl-CoA [cytosol] + 0.000793651 prot_O00767 [extracellular] -> 2 H2O [cytosol] + NAD+ [cytosol] + palmitoleoyl-CoA [cytosol]
   Genes: SCD

2. RE3241C (arm) (arm_RE3241C)
   H+ + malonyl-CoA + palmitoleoyl-CoA -> pmet_RE3241C  (cytosol)
   Genes: ELOVL5 or ELOVL4 or ELOVL6 or ELOVL2

3. Fatty Acyl Coenzyme A Desaturase (N-C18:2CoA -> N-C18:3CoA) (No1) (DESAT18_10No1)
   H+ [cytosol] + linolenoyl-CoA [cytosol] + NADH [cytosol] + O2 [cytosol] + 0.00734085 prot_O95864 [extracellular] -> (6Z,9Z,12Z,15Z)-octadecatetraenoyl-CoA [cytosol] + 2 H2O [cytosol] + NAD+ [cytosol]
   Genes: FADS2

4. Fatty-Acyl Coenzyme A Elongation (N-C20:4CoA) (arm) (arm_FAEL184)
   (6Z,9Z,12Z,15Z)-octadecatetraenoyl-CoA + 5 H+ + malonyl-CoA + 4 NADPH + O2 -> pmet_FAEL184  (cytosol)
   Genes: ELOVL5 or ELOVL4 or ELOVL6 or ELOVL2

5. Stearoyl Coenzyme A Desaturase (N-C18:0CoA -> N-C18:1CoA) (No1) (DESAT18_3No1)
   H+ [cytosol] + NADH [cytosol] + O2 [cytosol] + stearoyl-CoA [cytosol] + 0.000793651 prot_O00767 [extracellular] -> 2 H2O [cytosol] + NAD+ [cytosol] + oleoyl-CoA [cytosol]
   Genes: SCD

6. Fatty Acyl Coenzyme A Desaturase (N-C18:1CoA -> N-C18:2CoA) (No1) (DESAT18_6No1)
   H+ [cytosol] + NADH [cytosol] + O2 [cytosol] + oleoyl-CoA [cytosol] + 0.00734085 prot_O95864 [extracellular] -> (6Z,9Z)-octadecadienoyl-CoA [cytosol] + 2 H2O [cytosol] + NAD+ [cytosol]
   Genes: FADS2

7. Stearoyl Coenzyme A Desaturase (N-C18:0CoA -> N-C18:1CoA) (No1) (DESAT18_4No1)
   H+ [cytosol] + NADH [cytosol] + O2 [cytosol] + stearoyl-CoA [cytosol] + 0.000793651 prot_O00767 [extracellular] -> 2 H2O [cytosol] + NAD+ [cytosol] + 11-Octadecenoyl Coenzyme A [cytosol]
   Genes: SCD

8. Fatty Acyl Coenzyme A Desaturase (N-C18:1CoA -> N-C18:2CoA) (No1) (DESAT18_7No1)
   H+ [cytosol] + NADH [cytosol] + O2 [cytosol] + 11-Octadecenoyl Coenzyme A [cytosol] + 0.00734085 prot_O95864 [extracellular] -> (6Z,9Z)-octadecadienoyl-CoA [cytosol] + 2 H2O [cytosol] + NAD+ [cytosol]
   Genes: FADS2

9. Stearoyl Coenzyme A Desaturase (N-C18:0CoA -> N-C18:1CoA) (No1) (DESAT18_5No1)
   H+ [cytosol] + NADH [cytosol] + O2 [cytosol] + stearoyl-CoA [cytosol] + 0.000793651 prot_O00767 [extracellular] -> (2E)-octadecenoyl-CoA [cytosol] + 2 H2O [cytosol] + NAD+ [cytosol]
   Genes: SCD

10. Fatty Acyl Coenzyme A Desaturase (N-C18:1CoA -> N-C18:2CoA) (No1) (DESAT18_8No1)
   (2E)-octadecenoyl-CoA [cytosol] + H+ [cytosol] + NADH [cytosol] + O2 [cytosol] + 0.00734085 prot_O95864 [extracellular] -> (6Z,9Z)-octadecadienoyl-CoA [cytosol] + 2 H2O [cytosol] + NAD+ [cytosol]
   Genes: FADS2

11. Fatty Acyl Coenzyme A Desaturase (N-C18:2CoA -> N-C18:3CoA) (arm) (arm_DESAT18_9)
   H+ + linoleoyl-CoA + NADH + O2 -> pmet_DESAT18_9  (cytosol)
   Genes: FADS2 or FADS1

12. Fatty Acyl Coenzyme A Desaturase (N-C20:3CoA -> N-C20:4CoA) (No1) (DESAT20_1No1)
   dihomo-gamma-linolenoyl-CoA [cytosol] + H+ [cytosol] + NADH [cytosol] + O2 [cytosol] + 0.000793651 prot_O60427 [extracellular] -> arachidonyl-CoA [cytosol] + 2 H2O [cytosol] + NAD+ [cytosol]
   Genes: FADS1

13. Fatty-Acyl Coenzyme A Elongation (N-C20:4CoA) (arm) (arm_FAEL204)
   arachidonyl-CoA + 5 H+ + malonyl-CoA + 4 NADPH + O2 -> pmet_FAEL204  (cytosol)
   Genes: ELOVL5 or ELOVL4 or ELOVL6 or ELOVL2

14. Fatty Acyl Coenzyme A Desaturase (N-C20:4CoA -> N-C20:5CoA) (No1) (DESAT20_2No1)
   (8Z,11Z,14Z,17Z)-eicosatetraenoyl-CoA [cytosol] + H+ [cytosol] + NADH [cytosol] + O2 [cytosol] + 0.000793651 prot_O60427 [extracellular] -> (5Z,8Z,11Z,14Z,17Z)-eicosapentaenoyl-CoA [cytosol] + 2 H2O [cytosol] + NAD+ [cytosol]
   Genes: FADS1

15. Fatty-Acyl Coenzyme A Elongation (N-C20:5CoA) (arm) (arm_FAEL205)
   (5Z,8Z,11Z,14Z,17Z)-eicosapentaenoyl-CoA + 5 H+ + malonyl-CoA + 4 NADPH + O2 -> pmet_FAEL205  (cytosol)
   Genes: ELOVL5 or ELOVL4 or ELOVL6 or ELOVL2

16. Fatty-Acyl Coenzyme A Elongation (N-C18:3CoA) (arm) (arm_FAEL183)
   gamma-linolenoyl-CoA + 5 H+ + malonyl-CoA + 4 NADPH + O2 -> pmet_FAEL183  (cytosol)
   Genes: ELOVL5 or ELOVL4 or ELOVL6 or ELOVL2

17. Fatty-Acyl Coenzyme A Synthase (N-C12:0CoA) (arm) (arm_FAS120COA)
   decanoyl-CoA + 3 H+ + malonyl-CoA + 2 NADPH -> pmet_FAS120COA  (cytosol)
   Genes: ELOVL5 or FASN or ELOVL6 or ELOVL2

18. Fatty-Acyl Coenzyme A Synthase (N-C14:0CoA) (arm) (arm_FAS140COA)
   3 H+ + lauroyl-CoA + malonyl-CoA + 2 NADPH -> pmet_FAS140COA  (cytosol)
   Genes: ELOVL5 or FASN or ELOVL6 or ELOVL2

19. Fatty-Acyl Coenzyme A Synthase (N-C16:0CoA) (arm) (arm_FAS160COA)
   3 H+ + malonyl-CoA + myristoyl-CoA + 2 NADPH -> pmet_FAS160COA  (cytosol)
   Genes: ELOVL5 or FASN or ELOVL6 or ELOVL2

20. Fatty-Acyl Coenzyme A Synthase (N-C18:0CoA) (arm) (arm_FAS180COA)
   3 H+ + malonyl-CoA + 2 NADPH + palmitoyl-CoA -> pmet_FAS180COA  (cytosol)
   Genes: ELOVL5 or FASN or ELOVL6 or ELOVL2

21. Fatty Acyl Coenzyme A Synthase (N-C8:0CoA), Lumped Reaction (No1) (FAS80COA_LNo1)
   acetyl-CoA [cytosol] + 9 H+ [cytosol] + 3 malonyl-CoA [cytosol] + 6 NADPH [cytosol] + 0.000102881 prot_P49327 [extracellular] -> 3 CO2 [cytosol] + 3 CoA [cytosol] + 3 H2O [cytosol] + 6 NADP+ [cytosol] + octanoyl-CoA [cytosol]
   Genes: FASN

22. Fatty Acyl Coenzyme A Synthase (N-C10:0CoA) (arm) (arm_FAS100COA)
   3 H+ + malonyl-CoA + 2 NADPH + octanoyl-CoA -> pmet_FAS100COA  (cytosol)
   Genes: ELOVL5 or FASN or ELOVL6 or ELOVL2

23. B-Ketoacyl Synthetase (Palmitate, N-C16:0) (arm) (arm_KAS8)
   acetyl-CoA + 20 H+ + 7 malonyl-CoA + 14 NADPH -> pmet_KAS8  (cytosol)
   Genes: ELOVL5 or FASN or ELOVL6 or ELOVL2

24. Acyl-[Acyl-Carrier-Protein]:Malonyl-[Acyl-Carrier-Protein] C-Acyltransferase (Decarboxylating) Fatty Acid Biosynthesis (No1) (r0678No1)
   acetyl-[ACP] [cytosol] + H+ [cytosol] + malonyl-[ACP] [cytosol] + 6.61376e-11 prot_P49327 [extracellular] -> [ACP] [cytosol] + acetoacetyl-[ACP] [cytosol] + CO2 [cytosol]
   Genes: FASN

25. Butyryl-[Acyl-Carrier Protein]:Malonyl Coenzyme A C-Acyltransferase (Decarboxylating, Oxoacyl- And Enoyl-Reducing And Thioester-Hydrolysing) Fatty Acid Biosynthesis (No1) (r0682No1)
   butyryl-[ACP] [cytosol] + NADP+ [cytosol] + 6.61376e-11 prot_P49327 [extracellular] -> but-2-enoyl-[ACP] [cytosol] + H+ [cytosol] + NADPH [cytosol]
   Genes: FASN

26. (3R)-3-Hydroxybutanoyl-[Acyl-Carrier Protein]:NADP+ Oxidoreductase Fatty Acid Biosynthesis (No1) (r0691No1)
   (R)-3-hydroxybutanoyl-[ACP] [cytosol] + NADP+ [cytosol] + 6.61376e-11 prot_P49327 [extracellular] -> acetoacetyl-[ACP] [cytosol] + H+ [cytosol] + NADPH [cytosol]
   Genes: FASN

27. (3R)-3-Hydroxydecanoyl-[Acyl-Carrier-Protein]:NADP+ Oxidoreductase Fatty Acid Biosynthesis (No1) (r0692No1)
   (R)-3-hydroxydecanoyl-[ACP] [cytosol] + NADP+ [cytosol] + 6.61376e-11 prot_P49327 [extracellular] -> 3-oxodecanoyl-[ACP] [cytosol] + H+ [cytosol] + NADPH [cytosol]
   Genes: FASN

28. (3R)-3-Hydroxyoctanoyl-[Acyl-Carrier-Protein]:NADP+ Oxidoreductase Fatty Acid Biosynthesis (No1) (r0694No1)
   (R)-3-hydroxyoctanoyl-[ACP] [cytosol] + NADP+ [cytosol] + 6.61376e-11 prot_P49327 [extracellular] -> 3-oxooctanoyl-[ACP] [cytosol] + H+ [cytosol] + NADPH [cytosol]
   Genes: FASN

29. (3R)-3-Hydroxypalmitoyl-[Acyl-Carrier-Protein]:NADP+ Oxidoreductase Fatty Acid Biosynthesis (No1) (r0696No1)
   (R)-3-hydroxypalmitoyl-[ACP] [cytosol] + NADP+ [cytosol] + 6.61376e-11 prot_P49327 [extracellular] -> 3-oxohexadecanoyl-[ACP] [cytosol] + H+ [cytosol] + NADPH [cytosol]
   Genes: FASN

30. (3R)-3-Hydroxytetradecanoyl-[Acyl-Carrier-Protein]:NADP+ Oxidoreductase Fatty Acid Biosynthesis (No1) (r0701No1)
   HMA [cytosol] + NADP+ [cytosol] + 6.61376e-11 prot_P49327 [extracellular] -> 3-oxotetradecanoyl-[ACP] [cytosol] + NADPH [cytosol]
   Genes: FASN

31. Dodecanoyl-[Acyl-Carrier Protein]: Malonyl Coenzyme A C-Acyltransferase (Decarboxylating, Oxoacyl- And Enoyl-Reducing And Thioester-Hydrolysing) Fatty Acid Biosynthesis (No1) (r0712No1)
   dodecanoyl-[ACP] [cytosol] + NADP+ [cytosol] + 6.61376e-11 prot_P49327 [extracellular] -> (2E)-dodecenoyl-[ACP] [cytosol] + H+ [cytosol] + NADPH [cytosol]
   Genes: FASN

32. Dodecanoyl-[Acyl-Carrier-Protein]:Malonyl-[Acyl-Carrier-Protein] C-Acyltransferase (Decarboxylating) Fatty Acid Biosynthesis (No1) (r0713No1)
   dodecanoyl-[ACP] [cytosol] + H+ [cytosol] + malonyl-[ACP] [cytosol] + 6.61376e-11 prot_P49327 [extracellular] -> [ACP] [cytosol] + 3-oxotetradecanoyl-[ACP] [cytosol] + CO2 [cytosol]
   Genes: FASN

33. Butyryl-[Acyl-Carrier Protein]:Malonyl-[Acyl-Carrier-Protein] C-Acyltransferase (Decarboxylating) Fatty Acid Biosynthesis (No1) (r0760No1)
   butyryl-[ACP] [cytosol] + H+ [cytosol] + malonyl-[ACP] [cytosol] + 6.61376e-11 prot_P49327 [extracellular] -> [ACP] [cytosol] + 3-oxohexanoyl-[ACP] [cytosol] + CO2 [cytosol]
   Genes: FASN

34. (3R)-3-Hydroxyhexanoyl-[Acyl-Carrier-Protein]:NADP+ Oxidoreductase Fatty Acid Biosynthesis (No1) (r0761No1)
   D-3-hydroxyhexanoyl-[ACP] [cytosol] + NADP+ [cytosol] + 6.61376e-11 prot_P49327 [extracellular] -> 3-oxohexanoyl-[ACP] [cytosol] + H+ [cytosol] + NADPH [cytosol]
   Genes: FASN

35. Hexanoyl-[Acyl-Carrier Protein]:Oxoacyl- And Enoyl-Reducing And Thioester-Hydrolysing) Fatty Acid Biosynthesis (No1) (r0763No1)
   hexanoyl-[ACP] [cytosol] + NADP+ [cytosol] + 6.61376e-11 prot_P49327 [extracellular] -> (2E)-hexenoyl-[ACP] [cytosol] + H+ [cytosol] + NADPH [cytosol]
   Genes: FASN

36. Hexanoyl-[Acyl-Carrier Protein]:Malonyl-[Acyl-Carrier-Protein] C-Acyltransferase (Decarboxylating) Fatty Acid Biosynthesis (No1) (r0764No1)
   H+ [cytosol] + hexanoyl-[ACP] [cytosol] + malonyl-[ACP] [cytosol] + 6.61376e-11 prot_P49327 [extracellular] -> [ACP] [cytosol] + 3-oxooctanoyl-[ACP] [cytosol] + CO2 [cytosol]
   Genes: FASN

37. Octanoyl-[Acyl-Carrier Protein]:Malonyl Coenzyme A C-Acyltransferase (Decarboxylating, Oxoacyl- And Enoyl-Reducing And Thioester-Hydrolysing) Fatty Acid Biosynthesis (No1) (r0765No1)
   NADP+ [cytosol] + octanoyl-[ACP] [cytosol] + 6.61376e-11 prot_P49327 [extracellular] -> (2E)-octenoyl-[ACP] [cytosol] + H+ [cytosol] + NADPH [cytosol]
   Genes: FASN

38. Octanoyl-[Acyl-Carrier Protein]:Malonyl-[Acyl-Carrier-Protein] C-Acyltransferase (Decarboxylating) Fatty Acid Biosynthesis (No1) (r0766No1)
   H+ [cytosol] + malonyl-[ACP] [cytosol] + octanoyl-[ACP] [cytosol] + 6.61376e-11 prot_P49327 [extracellular] -> [ACP] [cytosol] + 3-oxodecanoyl-[ACP] [cytosol] + CO2 [cytosol]
   Genes: FASN

39. Decanoyl-[Acyl-Carrier Protein]:Malonyl Coenzyme A C-Acyltransferase (Decarboxylating, Oxoacyl- And Enoyl-Reducing And Thioester-Hydrolysing) Fatty Acid Biosynthesis (No1) (r0767No1)
   decanoyl-[ACP] [cytosol] + NADP+ [cytosol] + 6.61376e-11 prot_P49327 [extracellular] -> (2E)-decenoyl-[ACP] [cytosol] + H+ [cytosol] + NADPH [cytosol]
   Genes: FASN

40. Decanoyl-[Acyl-Carrier Protein]:Malonyl-[Acyl-Carrier-Protein] C-Acyltransferase (Decarboxylating) Fatty Acid Biosynthesis (No1) (r0768No1)
   decanoyl-[ACP] [cytosol] + H+ [cytosol] + malonyl-[ACP] [cytosol] + 6.61376e-11 prot_P49327 [extracellular] -> [ACP] [cytosol] + 3-oxododecanoyl-[ACP] [cytosol] + CO2 [cytosol]
   Genes: FASN

41. (3R)-3-Hydroxydodecanoyl-[Acyl-Carrier-Protein]:NADP+ Oxidoreductase Fatty Acid Biosynthesis (No1) (r0769No1)
   D-3-hydroxydodecanoyl-[ACP] [cytosol] + NADP+ [cytosol] + 6.61376e-11 prot_P49327 [extracellular] -> 3-oxododecanoyl-[ACP] [cytosol] + H+ [cytosol] + NADPH [cytosol]
   Genes: FASN

42. Tetradecanoyl-[Acyl-Carrier Protein]:Malonyl Coenzyme A C-Acyltransferase (Decarboxylating, Oxoacyl- And Enoyl-Reducing And Thioester-Hydrolysing) Fatty Acid Biosynthesis (No1) (r0771No1)
   NADP+ [cytosol] + tetradecanoyl-[ACP] [cytosol] + 6.61376e-11 prot_P49327 [extracellular] -> (2E)-tetradecenoyl-[ACP] [cytosol] + H+ [cytosol] + NADPH [cytosol]
   Genes: FASN

43. Tetradecanoyl-[Acyl-Carrier Protein]:Malonyl-[Acyl-Carrier-Protein] C-Acyltransferase (Decarboxylating) Fatty Acid Biosynthesis (No1) (r0772No1)
   H+ [cytosol] + malonyl-[ACP] [cytosol] + tetradecanoyl-[ACP] [cytosol] + 6.61376e-11 prot_P49327 [extracellular] -> [ACP] [cytosol] + 3-oxohexadecanoyl-[ACP] [cytosol] + CO2 [cytosol]
   Genes: FASN

44. Hexadecanoyl-[Acyl-Carrier Protein:Malonyl Coenzyme A C-Acyltransferase (Decarboxylating, Oxoacyl- And Enoyl-Reducing And Thioester-Hydrolysing) Fatty Acid Biosynthesis (No1) (r0773No1)
   hexadecanoyl-[ACP] [cytosol] + NADP+ [cytosol] + 6.61376e-11 prot_P49327 [extracellular] -> (2E)-hexadecenoyl-[ACP] [cytosol] + H+ [cytosol] + NADPH [cytosol]
   Genes: FASN

45. 3-Oxoacyl-Acp Synthase, Mitochondrial Polyunsaturated Fatty Acid Biosynthesis (No1) (r1313No1)
   H+ [cytosol] + hexadecanoyl-[ACP] [cytosol] + malonyl-[ACP] [cytosol] + 5.04134e-07 prot_Q9NWU1 [extracellular] -> [ACP] [cytosol] + CO2 [cytosol] + 3-Oxostearoyl-ACP [cytosol]
   Genes: OXSM

46. Fatty Acid Synthase Polyunsaturated Fatty Acid Biosynthesis (No1) (r1314No1)
   H+ [cytosol] + NADPH [cytosol] + 3-Oxostearoyl-ACP [cytosol] + 8.05854e-07 prot_P49327 [extracellular] -> NADP+ [cytosol] + 3-Hydroxystearoyl-ACP [cytosol]
   Genes: FASN

47. Fatty Acid Synthase Polyunsaturated Fatty Acid Biosynthesis (No1) (r1315No1)
   3-Hydroxystearoyl-ACP [cytosol] + 6.61376e-11 prot_P49327 [extracellular] -> H2O [cytosol] + (2E)-Octadecenoyl-ACP [cytosol]
   Genes: FASN

48. Fatty Acid Synthase Polyunsaturated Fatty Acid Biosynthesis (No1) (r1316No1)
   H+ [cytosol] + NADPH [cytosol] + (2E)-Octadecenoyl-ACP [cytosol] + 8.05854e-07 prot_P49327 [extracellular] -> NADP+ [cytosol] + Stearoyl-ACP [cytosol]
   Genes: FASN

49. Oleoyl-Acp Hydrolase (No1) (r1317No1)
   H2O [cytosol] + Stearoyl-ACP [cytosol] + 7.80275e-06 prot_Q9NV23 [extracellular] -> [ACP] [cytosol] + stearidonic acid [cytosol]
   Genes: OLAH

50. RE0569E (No1) (RE0569ENo1)
   H+ + malonyl-CoA + eicosanoyl-CoA + 0.000106838 prot_Q9Y4K0 -> CO2 + CoA + 3-oxodocosanoyl-CoA  (extracellular)
   Genes: LOXL2

51. RE3241R (arm) (arm_RE3241R)
   H+ + malonyl-CoA + palmitoleoyl-CoA -> pmet_RE3241R  (endoplasmic reticulum)
   Genes: ELOVL5 or ELOVL1 or ELOVL6 or ELOVL2

52. Desaturation of Myristic Acid to 9-Tetradecenoic Acid (No1) (DESAT14_9No1)
   H+ [cytosol] + myristoyl-CoA [cytosol] + NADH [cytosol] + O2 [cytosol] + 0.00734085 prot_O95864 [extracellular] -> 2 H2O [cytosol] + NAD+ [cytosol] + Tetradecenoyl Coenzyme A (N-C14:1) [cytosol]
   Genes: FADS2

53. RE3238 (RE3238C), EC 1.3.99.3
   (11Z)-eicosenoyl-CoA + H2O -> cis-gondoic acid + CoA + H+  (cytosol)
   Genes: ELOVL5 or ELOVL1 or ELOVL6 or ELOVL2

54. RE3238C (reversible) (RE3238C_REV), EC 1.3.99.3
   cis-gondoic acid + CoA + H+ -> (11Z)-eicosenoyl-CoA + H2O  (cytosol)

55. RE3239 (RE3239C), EC 1.3.99.3
   (13Z)-docosenoyl-CoA + H2O -> cis-erucic acid + CoA + H+  (cytosol)

56. RE3239C (reversible) (RE3239C_REV), EC 1.3.99.3
   cis-erucic acid + CoA + H+ -> (13Z)-docosenoyl-CoA + H2O  (cytosol)

57. RE3224R (arm) (arm_RE3224R)
   H+ + malonyl-CoA + oleoyl-CoA -> pmet_RE3224R  (endoplasmic reticulum)
   Genes: ELOVL5 or ELOVL1 or ELOVL6 or ELOVL2

58. RE3225R (arm) (arm_RE3225R)
   (11Z)-eicosenoyl-CoA + H+ + malonyl-CoA -> pmet_RE3225R  (endoplasmic reticulum)
   Genes: ELOVL5 or ELOVL1 or ELOVL6 or ELOVL2

59. RE3226R (arm) (arm_RE3226R)
   (13Z)-docosenoyl-CoA + H+ + malonyl-CoA -> pmet_RE3226R  (endoplasmic reticulum)
   Genes: ELOVL5 or ELOVL1 or ELOVL6 or ELOVL2

60. RE3227R (No1) (RE3227RNo1)
   H+ [endoplasmic reticulum] + NADPH [endoplasmic reticulum] + 3-oxo-11-cis-eicosenoyl-CoA [endoplasmic reticulum] + 3.80518e-06 prot_Q9BW60 [extracellular] -> NADP+ [endoplasmic reticulum] + 3(S)-hydroxy-11-cis-eicosenoyl-CoA [endoplasmic reticulum]
   Genes: ELOVL1

61. RE3228R (No1) (RE3228RNo1)
   3(S)-hydroxy-11-cis-eicosenoyl-CoA [endoplasmic reticulum] + 1.41723e-07 prot_Q9BW60 [extracellular] -> H2O [endoplasmic reticulum] + trans,cis-2,11-eicosadienoyl-CoA [endoplasmic reticulum]
   Genes: ELOVL1

62. RE3229R (No1) (RE3229RNo1)
   H+ [endoplasmic reticulum] + NADPH [endoplasmic reticulum] + trans,cis-2,11-eicosadienoyl-CoA [endoplasmic reticulum] + 3.80518e-06 prot_Q9BW60 [extracellular] -> (11Z)-eicosenoyl-CoA [endoplasmic reticulum] + NADP+ [endoplasmic reticulum]
   Genes: ELOVL1

63. RE3229R (reversible) (No1) (RE3229R_REVNo1)
   (11Z)-eicosenoyl-CoA [endoplasmic reticulum] + NADP+ [endoplasmic reticulum] + 1.41723e-07 prot_Q9BW60 [extracellular] -> H+ [endoplasmic reticulum] + NADPH [endoplasmic reticulum] + trans,cis-2,11-eicosadienoyl-CoA [endoplasmic reticulum]
   Genes: ELOVL1

64. RE3228R (reversible) (No1) (RE3228R_REVNo1)
   H2O [endoplasmic reticulum] + trans,cis-2,11-eicosadienoyl-CoA [endoplasmic reticulum] + 1.41723e-07 prot_Q9BW60 [extracellular] -> 3(S)-hydroxy-11-cis-eicosenoyl-CoA [endoplasmic reticulum]
   Genes: ELOVL1

65. RE3227R (reversible) (No1) (RE3227R_REVNo1)
   NADP+ [endoplasmic reticulum] + 3(S)-hydroxy-11-cis-eicosenoyl-CoA [endoplasmic reticulum] + 1.41723e-07 prot_Q9BW60 [extracellular] -> H+ [endoplasmic reticulum] + NADPH [endoplasmic reticulum] + 3-oxo-11-cis-eicosenoyl-CoA [endoplasmic reticulum]
   Genes: ELOVL1

66. RE3230R (No1) (RE3230RNo1)
   H+ [endoplasmic reticulum] + NADPH [endoplasmic reticulum] + 3-oxo-13cis-docosenoyl-CoA [endoplasmic reticulum] + 3.80518e-06 prot_Q9BW60 [extracellular] -> NADP+ [endoplasmic reticulum] + 3(S)-hydroxy-13-cis-docosenoyl-CoA [endoplasmic reticulum]
   Genes: ELOVL1

67. RE3231R (No1) (RE3231RNo1)
   3(S)-hydroxy-13-cis-docosenoyl-CoA [endoplasmic reticulum] + 1.41723e-07 prot_Q9BW60 [extracellular] -> H2O [endoplasmic reticulum] + trans,cis-2,13-docosadienoyl-CoA [endoplasmic reticulum]
   Genes: ELOVL1

68. RE3232R (No1) (RE3232RNo1)
   H+ [endoplasmic reticulum] + NADPH [endoplasmic reticulum] + trans,cis-2,13-docosadienoyl-CoA [endoplasmic reticulum] + 3.80518e-06 prot_Q9BW60 [extracellular] -> (13Z)-docosenoyl-CoA [endoplasmic reticulum] + NADP+ [endoplasmic reticulum]
   Genes: ELOVL1

69. RE3232R (reversible) (No1) (RE3232R_REVNo1)
   (13Z)-docosenoyl-CoA [endoplasmic reticulum] + NADP+ [endoplasmic reticulum] + 1.41723e-07 prot_Q9BW60 [extracellular] -> H+ [endoplasmic reticulum] + NADPH [endoplasmic reticulum] + trans,cis-2,13-docosadienoyl-CoA [endoplasmic reticulum]
   Genes: ELOVL1

70. RE3231R (reversible) (No1) (RE3231R_REVNo1)
   H2O [endoplasmic reticulum] + trans,cis-2,13-docosadienoyl-CoA [endoplasmic reticulum] + 1.41723e-07 prot_Q9BW60 [extracellular] -> 3(S)-hydroxy-13-cis-docosenoyl-CoA [endoplasmic reticulum]
   Genes: ELOVL1

71. RE3230R (reversible) (No1) (RE3230R_REVNo1)
   NADP+ [endoplasmic reticulum] + 3(S)-hydroxy-13-cis-docosenoyl-CoA [endoplasmic reticulum] + 1.41723e-07 prot_Q9BW60 [extracellular] -> H+ [endoplasmic reticulum] + NADPH [endoplasmic reticulum] + 3-oxo-13cis-docosenoyl-CoA [endoplasmic reticulum]
   Genes: ELOVL1

72. RE3234R (No1) (RE3234RNo1)
   H+ [endoplasmic reticulum] + NADPH [endoplasmic reticulum] + 3-oxo-cis-15-tetracosaenoyl-CoA [endoplasmic reticulum] + 3.80518e-06 prot_Q9BW60 [extracellular] -> NADP+ [endoplasmic reticulum] + 3(S)-hydroxy-cis-15-tetracosaenoyl-CoA [endoplasmic reticulum]
   Genes: ELOVL1

73. RE3235R (No1) (RE3235RNo1)
   3(S)-hydroxy-cis-15-tetracosaenoyl-CoA [endoplasmic reticulum] + 1.41723e-07 prot_Q9BW60 [extracellular] -> H2O [endoplasmic reticulum] + trans,cis-2,15-tetracosadienoyl-CoA [endoplasmic reticulum]
   Genes: ELOVL1

74. RE3236R (No1) (RE3236RNo1)
   H+ [endoplasmic reticulum] + NADPH [endoplasmic reticulum] + trans,cis-2,15-tetracosadienoyl-CoA [endoplasmic reticulum] + 3.80518e-06 prot_Q9BW60 [extracellular] -> (15Z)-tetracosenoyl-CoA [endoplasmic reticulum] + NADP+ [endoplasmic reticulum]
   Genes: ELOVL1

75. RE3236R (reversible) (No1) (RE3236R_REVNo1)
   (15Z)-tetracosenoyl-CoA [endoplasmic reticulum] + NADP+ [endoplasmic reticulum] + 1.41723e-07 prot_Q9BW60 [extracellular] -> H+ [endoplasmic reticulum] + NADPH [endoplasmic reticulum] + trans,cis-2,15-tetracosadienoyl-CoA [endoplasmic reticulum]
   Genes: ELOVL1

76. RE3235R (reversible) (No1) (RE3235R_REVNo1)
   H2O [endoplasmic reticulum] + trans,cis-2,15-tetracosadienoyl-CoA [endoplasmic reticulum] + 1.41723e-07 prot_Q9BW60 [extracellular] -> 3(S)-hydroxy-cis-15-tetracosaenoyl-CoA [endoplasmic reticulum]
   Genes: ELOVL1

77. RE3234R (reversible) (No1) (RE3234R_REVNo1)
   NADP+ [endoplasmic reticulum] + 3(S)-hydroxy-cis-15-tetracosaenoyl-CoA [endoplasmic reticulum] + 1.41723e-07 prot_Q9BW60 [extracellular] -> H+ [endoplasmic reticulum] + NADPH [endoplasmic reticulum] + 3-oxo-cis-15-tetracosaenoyl-CoA [endoplasmic reticulum]
   Genes: ELOVL1

78. RE3242R (No1) (RE3242RNo1)
   H+ [endoplasmic reticulum] + NADPH [endoplasmic reticulum] + 3-Oxo-Cis-9-Octadecenoyl Coenzyme A [endoplasmic reticulum] + 3.80518e-06 prot_Q9BW60 [extracellular] -> NADP+ [endoplasmic reticulum] + 3(S)-Hydroxy-Cis-9-Octadecenoyl Coenzyme A [endoplasmic reticulum]
   Genes: ELOVL1

79. RE3243R (No1) (RE3243RNo1)
   3(S)-Hydroxy-Cis-9-Octadecenoyl Coenzyme A [endoplasmic reticulum] + 1.41723e-07 prot_Q9BW60 [extracellular] -> H2O [endoplasmic reticulum] + Trans,Cis-2,9-Octadecadienoyl Coenzyme A [endoplasmic reticulum]
   Genes: ELOVL1

80. RE3244R (No1) (RE3244RNo1)
   H+ [endoplasmic reticulum] + NADPH [endoplasmic reticulum] + Trans,Cis-2,9-Octadecadienoyl Coenzyme A [endoplasmic reticulum] + 3.80518e-06 prot_Q9BW60 [extracellular] -> NADP+ [endoplasmic reticulum] + oleoyl-CoA [endoplasmic reticulum]
   Genes: ELOVL1

81. RE3244R (reversible) (No1) (RE3244R_REVNo1)
   NADP+ [endoplasmic reticulum] + oleoyl-CoA [endoplasmic reticulum] + 0.0037037 prot_Q9BW60 [extracellular] -> H+ [endoplasmic reticulum] + NADPH [endoplasmic reticulum] + Trans,Cis-2,9-Octadecadienoyl Coenzyme A [endoplasmic reticulum]
   Genes: ELOVL1

82. RE3243R (reversible) (No1) (RE3243R_REVNo1)
   H2O [endoplasmic reticulum] + Trans,Cis-2,9-Octadecadienoyl Coenzyme A [endoplasmic reticulum] + 1.41723e-07 prot_Q9BW60 [extracellular] -> 3(S)-Hydroxy-Cis-9-Octadecenoyl Coenzyme A [endoplasmic reticulum]
   Genes: ELOVL1

83. RE3242R (reversible) (No1) (RE3242R_REVNo1)
   NADP+ [endoplasmic reticulum] + 3(S)-Hydroxy-Cis-9-Octadecenoyl Coenzyme A [endoplasmic reticulum] + 1.41723e-07 prot_Q9BW60 [extracellular] -> H+ [endoplasmic reticulum] + NADPH [endoplasmic reticulum] + 3-Oxo-Cis-9-Octadecenoyl Coenzyme A [endoplasmic reticulum]
   Genes: ELOVL1

Genes: ELOVL5, ELOVL1, ELOVL6, ELOVL2, SCD, FADS2, FADS1, ELOVL4, FASN, OXSM, OLAH, LOXL2